# Carbon metabolism - Streptomyces kordofanensis
KEGG pathway skor01200
Organism: Streptomyces kordofanensis (Prokaryotes > Bacteria > Actinomycetota > Streptomyces)
Derived from the reference map by orthology, which does not show that the pathway is active here.
Only part of this genome's gene assignments is listed here.
Class: Pathway map

Glycine cleavage system (module M00621, partly present)
1) Glycine + Lipoylprotein => [Protein]-S8-aminomethyldihydrolipoyllysine + CO2. Reaction R03425.
2) [Protein]-S8-aminomethyldihydrolipoyllysine + Tetrahydrofolate <=> Dihydrolipoylprotein + 5,10-Methylenetetrahydrofolate + Ammonia (R04125, EC 2.1.2.10). Catalysed by glycine cleavage system T protein (aminomethyltransferase): gcvT (LUW75_05510).
3) Dihydrolipoylprotein => Lipoylprotein. Dihydrolipoylprotein + NAD+ <=> Lipoylprotein + NADH + H+ (R03815, EC 1.8.1.4). Catalysed by dihydrolipoyl dehydrogenase: lpdA (LUW75_12095), lpdA (LUW75_18535).
4) From the substrate of step 2: Glycine + Tetrahydrofolate => Ammonia + 5,10-Methylenetetrahydrofolate. Glycine + Tetrahydrofolate + NAD+ <=> 5,10-Methylenetetrahydrofolate + Ammonia + CO2 + NADH + H+ (R01221, EC 1.4.1.27). Catalysed by dihydrolipoyl dehydrogenase: lpdA; glycine cleavage system T protein (aminomethyltransferase): gcvT.

Serine biosynthesis, glycerate-3P => serine (module M00020, partly present)
1) 3-Phospho-D-glycerate => 3-Phosphonooxypyruvate. Reaction R01513.
2) 3-Phosphonooxypyruvate => O-Phospho-L-serine. O-Phospho-L-serine + 2-Oxoglutarate <=> 3-Phosphonooxypyruvate + L-Glutamate (R04173, EC 2.6.1.52). Catalysed by phosphoserine aminotransferase: serC (LUW75_14265).
3) O-Phospho-L-serine => L-Serine. O-Phospho-L-serine + H2O <=> L-Serine + Orthophosphate (R00582, EC 3.1.3.3). Catalysed by phosphoserine phosphatase: serB (LUW75_19925).

C4-dicarboxylic acid cycle, NADP - malic enzyme type (module M00172, partly present)
1) Phosphoenolpyruvate => Oxaloacetate. Orthophosphate + Oxaloacetate <=> H2O + Phosphoenolpyruvate + CO2 (R00345, EC 4.1.1.31). Catalysed by phosphoenolpyruvate carboxylase: ppc (LUW75_15080).
2) Oxaloacetate <=> (S)-Malate. Reaction R00343.
3) (S)-Malate <=> Pyruvate + CO2. Reaction R00216.
4) Pyruvate => Phosphoenolpyruvate. ATP + Pyruvate + Orthophosphate <=> AMP + Phosphoenolpyruvate + Diphosphate (R00206, EC 2.7.9.1). Catalysed by pyruvate, orthophosphate dikinase: ppdK (LUW75_17465).

Further reactions
- Succinate <=> Succinyl-CoA. ATP + Succinate + CoA <=> ADP + Orthophosphate + Succinyl-CoA (R00405, EC 6.2.1.5). Catalysed by succinyl-CoA synthetase alpha subunit: sucD (LUW75_08175); succinyl-CoA synthetase beta subunit: sucC (LUW75_08180).
- D-Glyceraldehyde 3-phosphate <=> Glycerone phosphate (R01015, EC 5.3.1.1). Catalysed by triosephosphate isomerase (TIM): tpiA (LUW75_19475).
- D-Fructose 1,6-bisphosphate => D-Fructose 6-phosphate. D-Fructose 1,6-bisphosphate + H2O <=> D-Fructose 6-phosphate + Orthophosphate (R00762, EC 3.1.3.11). Catalysed by fructose-1,6-bisphosphatase II: glpX (LUW75_07195).
- Phosphoenolpyruvate => Pyruvate. ATP + Pyruvate <=> ADP + Phosphoenolpyruvate (R00200, EC 2.7.1.40). Catalysed by pyruvate kinase: pyk (LUW75_05635).
- beta-D-Glucose 6-phosphate => D-Glucono-1,5-lactone 6-phosphate. beta-D-Glucose 6-phosphate + NADP+ <=> D-Glucono-1,5-lactone 6-phosphate + NADPH + H+ (R02736, EC 1.1.1.363, 1.1.1.49). Catalysed by glucose-6-phosphate 1-dehydrogenase: zwf (LUW75_19515).
- beta-D-Glucose 6-phosphate => D-Glucono-1,5-lactone 6-phosphate. beta-D-Glucose 6-phosphate + NAD+ <=> D-Glucono-1,5-lactone 6-phosphate + NADH + H+ (R10907, EC 1.1.1.363). Catalysed by glucose-6-phosphate 1-dehydrogenase: zwf.
- Acetyl phosphate <=> Acetyl-CoA. Acetyl-CoA + Orthophosphate <=> CoA + Acetyl phosphate (R00230, EC 2.3.1.8). Catalysed by phosphate acetyltransferase: pta (LUW75_05625).
- Acetate => Acetyl-CoA. ATP + Acetate + CoA <=> AMP + Diphosphate + Acetyl-CoA (R00235, EC 6.2.1.1). Catalysed by acetyl-CoA synthetase: acs (LUW75_11015).
- Pyruvate => Acetyl-CoA. Pyruvate + CoA + NAD+ <=> Acetyl-CoA + CO2 + NADH + H+ (R00209, EC 1.2.1.104). Catalysed by dihydrolipoyl dehydrogenase: lpdA.
- Crotonoyl-CoA => Butanoyl-CoA. Butanoyl-CoA + NADP+ <=> Crotonoyl-CoA + NADPH + H+ (R09738, EC 1.3.1.86). Catalysed by crotonyl-CoA reductase: ccrA (LUW75_02565).
- 2-Oxoglutarate => Succinyl-CoA. 2-Oxoglutarate + CoA + NAD+ <=> Succinyl-CoA + CO2 + NADH + H+ (R08549, EC 1.2.1.105). Catalysed by dihydrolipoyl dehydrogenase: lpdA.

Modules complete in this genome
- Citrate cycle, second carbon oxidation, 2-oxoglutarate => oxaloacetate (M00011)
- Phosphate acetyltransferase-acetate kinase pathway, acetyl-CoA => acetate (M00579)
